Steroid metabolism in Salmonella enterica subsp enterica serovar Agona str 43 E 09
Subsystem of AGORA2 Salmonella enterica subsp enterica serovar Agona str 43 E 09, a genome-scale metabolic model of Salmonella enterica subsp enterica serovar Agona str 43 E 09, version 2.01. It holds 4 reactions and 6 genes.

1. 3alpha,7alpha,24-trihydroxy-5beta-cholestanoyl-CoA oxidoreductase (NAD)
   25(S)-trihydroxycoprostanoyl-CoA + NAD+ <-> 3a,7a-Dihydroxy-5b-24-oxocholestanoyl-CoA + H+ + NADH  (cytosol)
   Genes: SA43_RS07620 or SA43_RS24180

2. cholesterol ester acylhydrolase
   H2O + cholesterol ester <-> R total 2 position + cholesterol + H+  (cytosol)
   Genes: WP_000210991.1

3. 11-Deoxycorticosterone ketol-isomerase
   11-deoxycorticosterone <-> 20-Hydroxy-3-oxopregn-4-en-21-al  (cytosol)
   Genes: WP_000724126.1 or SA43_RS10545

4. Steryl-Sulfatase, EC 3.1.6.2
   3beta-hydroxyandrost-5-en-17-one 3-sulfate(1-) + H2O -> 3beta-hydroxyandrost-5-en-17-one + H+ + sulfate  (cytosol)
   Genes: SA43_RS11760
   KEGG R03404; MetaNetX MNXR104605

Genes: SA43_RS07620, SA43_RS24180, WP_000210991.1, WP_000724126.1, SA43_RS10545, SA43_RS11760